Pantothenate and CoA biosynthesis in Dialister invisus
Subsystem of 218538.0 (lanl/friendlyNets), a genome-scale metabolic model of Dialister invisus. It holds 9 reactions and 5 genes.
The model file names no subsystems; reactions are grouped by the subsystem or pathway that their identifiers have in BiGG, VMH, KEGG or MetaCyc, so a group may be only a fragment of its pathway.

- apo-ACP + CoA <-> Adenosine 3-5-bisphosphate + ACP in the cytosol. CoA:apo-[acyl-carrier-protein] pantetheinephosphotransferase (EC 2.7.8.-, 2.7.8.7), encoded by MBF1129390.1.
- PAN + ATP -> ADP + H+ + 4-phosphopantothenate in the cytosol. ATP:pantothenate 4'-phosphotransferase (EC 2.7.1.33), encoded by MBF1129683.1.
- CTP + L-Cysteine + 4-phosphopantothenate -> (R)-4'-Phosphopantothenoyl-L-cysteine + PPi + CMP + 2 H+ in the cytosol. (R)-4'-Phosphopantothenate:L-cysteine ligase (EC 6.3.2.5), encoded by MBF1128441.1.
- H+ + (R)-4'-Phosphopantothenoyl-L-cysteine -> CO2 + Phosphopantetheine in the cytosol. N-[(R)-4'-Phosphopantothenoyl]-L-cysteine carboxy-lyase (EC 4.1.1.36), encoded by MBF1128441.1.
- Phosphopantetheine + ATP -> PPi + Dephospho-CoA in the cytosol. ATP:pantetheine-4'-phosphate adenylyltransferase (EC 2.7.7.3), encoded by MBF1128986.1.
- Dephospho-CoA + ATP -> ADP + CoA + H+ in the cytosol. ATP:dephospho-CoA 3'-phosphotransferase (EC 2.7.1.24), encoded by MBF1128628.1.
- ATP + L-Cysteine + 4-phosphopantothenate -> PPi + AMP + 2 H+ + (R)-4'-Phosphopantothenoyl-L-cysteine in the cytosol. (R)-4'-Phosphopantothenate:L-cysteine ligase (EC 6.3.2.5, 6.3.2.51), encoded by MBF1128441.1.
- N-Pantothenoylcysteine + ATP -> ADP + H+ + (R)-4'-Phosphopantothenoyl-L-cysteine in the cytosol. ATP:pantothenate 4'-phosphotransferase (EC 2.7.1.33), encoded by MBF1129683.1.
- Pantetheine + ATP -> ADP + H+ + Phosphopantetheine in the cytosol. ATP:pantothenate 4'-phosphotransferase (EC 2.7.1.33, 2.7.1.34), encoded by MBF1129683.1.

Genes: MBF1128441.1, MBF1128628.1, MBF1128986.1, MBF1129390.1, MBF1129683.1